Protein modification in Homo sapiens
Subsystem of blankName (saracardoso/Metabolic_Models), a genome-scale metabolic model of Homo sapiens. It holds 8 reactions and 205 genes.

1. MAR07624, EC 3.2.2.19
   [protein]-omega-N-(ADP-D-ribosyl)-L-arginine + H2O => [protein]-L-arginine + ADP-ribose  (cytosol)
   Genes: ADPRH
   KEGG R07626; MetaNetX MNXR111228 Closed in the default model.

2. MAR07622, EC 3.5.3.15
   [protein]-L-arginine + H2O => [protein]-L-citrulline + NH4+  (cytosol)
   Genes: PADI2 or PADI3 or PADI1 or PADI4 or PADI6
   KEGG R02621; MetaNetX MNXR107622 Closed in the default model.

3. MAR09735
   [protein]-L-citrulline + H2O => [protein] + citrulline  (cytosol) Closed in the default model.

4. MAR07282
   [protein] + asparagine => [protein]-L-asparagine + H2O  (cytosol)

5. MAR07621
   [protein] + arginine => [protein]-L-arginine + H2O  (cytosol) Closed in the default model.

6. MAR07626, EC 3.2.2.19
   H2O + N(omega)-(ADP-D-ribosyl)-L-arginine => ADP-ribose + arginine  (cytosol)
   Genes: ADPRH
   KEGG R01886; MetaNetX MNXR107218 Closed in the default model.

7. MAR07617, EC 2.7.10.1, 2.7.10.2, 2.7.12.1, 2.7.12.2
   [protein]-L-tyrosine + ATP => [protein]-tyrosine-phosphate + ADP + H+  (cytosol)
   Genes: (ERBB2 and EGFR) or (MAP2K2 and MAP2K1) or (PTK2B and EPHA1 and LCK) or (FLT4 and KDR) or FGR or MATK or DYRK4 or BTK or FYN or CLK1 or INSRR or MUSK or MAP2K3 or EPHA3 or ROS1 or STYK1 or TNK2 or LTK or ERBB3 or MAP2K4 or TIE1 or FGFR2 or FGFR3 or TESK2 or EPHA8 or TXK or MAP2K7 or FGFR1 or EPHA6 or TYRO3 or JAK2 or ABL1 or PTK6 or HCK or BMX or FLT1 or CSK or DYRK1B or TYK2 or JAK3 or MET or EPHB6 or TESK1 or MAP2K6 or FRK or PTK7 or TTK or CLK4 or ITK or PDGFRB or ZAP70 or EPHA4 or TEK or FLT3 or SRMS or DYRK2 or EPHB2 or PDGFRA or EPHA7 or TEC or BLK or MAP2K5 or IGF1R or NTRK3 or LMTK3 or EPHA2 or ABL2 or DYRK3 or EPHA5 or NTRK2 or FER or MERTK or EPHB1 or KIT or DYRK1A or FGFR4 or JAK1 or DDR2 or RYK or MST1R or LMTK2 or SYK or RET or AXL or SPRYD3 or PBK or ROR2 or PTK2 or ALK or INSR or PEAK1 or TNK1 or YES1 or CLK2 or ERBB4 or CLK3 or FES or CSF1R or EPHB3 or EPHA10 or ROR1 or EPHB4 or SRC or NTRK1 or DDR1 or INSL3 or LYN or PRAG1
   KEGG R02584; MetaNetX MNXR107595 Closed in the default model.

8. MAR07618, EC 3.1.3.48
   [protein]-tyrosine-phosphate + H2O => [protein]-L-tyrosine + Pi  (cytosol)
   Genes: PTPRN or PTPRU or EYA2 or PTPN3 or PTPN21 or PTPN18 or PTPN23 or CDC14A or DUSP13B or PTPRH or PTPRC or CDC14B or DUSP12 or SSH1 or PTPN4 or MTMR3 or CDKN3 or CDC25B or EYA1 or PTPRS or PTPRZ1 or DUSP3 or PTPMT1 or PTPN5 or DUSP16 or PTPN6 or PTP4A1 or EYA4 or EPM2A or DUSP22 or DNAJC6 or DUSP1 or DUSP4 or PTPRB or PTPN12 or STYXL1 or DUSP9 or PTPRE or PTPRA or DUSP26 or PTPN22 or DUSP5 or DUSP6 or SSH2 or PTPRF or DUSP10 or ACP1 or PTPN7 or DUSP11 or PTPRG or PTPRJ or DUSP15 or PTPRO or PTPN14 or PTPRK or PTPRR or PTPRD or PTPRN2 or DUSP2 or PTPDC1 or EYA3 or CDC25C or DUSP23 or DUSP19 or PTPN13 or CDC25A or DUSP7 or DUSP18 or PTPN9 or FRMPD2 or SSH3 or PTPRM or PTPN2 or PTPN11 or PTP4A2 or PTP4A3 or DUSP8 or DUSP28 or DUSP29 or DUSP21 or PTPRT or PTPN1 or STYXL2 or CHMP4A or TPTE or DUSP14
   KEGG R02585; MetaNetX MNXR107596 Closed in the default model.